Lactobacillus acidophilus strain MN-BM-F01 (Tjmoutinho/Lactobacillus): Peptidoglycan biosynthesis
Organism: Lactobacillus acidophilus
7 reactions and 5 genes.
The model file names no subsystems; reactions are grouped by the subsystem or pathway that their identifiers have in BiGG, VMH, KEGG or MetaCyc, so a group may be only a fragment of its pathway.

- ATP + L-Lysine + UDP-N-acetylmuramoyl-L-alanyl-D-glutamate <=> ADP + Phosphate + H+ + UDP-N-acetylmuramoyl-L-alanyl-D-glutamyl-L-lysine in the cytosol. UDP-N-acetylmuramoyl-L-alanyl-D-glutamate:L-lysine gamma-ligase (ADP-forming) (EC 6.3.2.7), encoded by 1579__SBML_DOT!SBML_DOT__peg_._1410.
- H2O + Bactoprenyl diphosphate => Phosphate + 2 H+ + Undecaprenylphosphate in the cytosol. Undecaprenyl-diphosphate phosphohydrolase (EC 3.6.1.27), encoded by 1579__SBML_DOT!SBML_DOT__peg_._545.
- Undecaprenylphosphate + UDPMurAc(oyl-L-Ala-D-gamma-Glu-L-Lys-D-Ala-D-Ala) <=> UMP + MurAc(oyl-L-Ala-D-gamma-Glu-L-Lys-D-Ala-D-Ala)-diphospho- undecaprenol in the cytosol. UDPMurAc(oyl-L-Ala-D-gamma-Glu-L-Lys-D-Ala-D-Ala):undecaprenyl-phosphate phospho-N-acetylmuramoyl-pentapeptide-transferase (EC 2.7.8.13), encoded by 1579__SBML_DOT!SBML_DOT__peg_._708.
- Undecaprenylphosphate + UDP-N-acetylmuramoyl-L-alanyl-D-glutamyl-6-carboxy-L-lysyl-D-alanyl- D-alanine <=> UMP + Undecaprenyl-diphospho-N-acetylmuramoyl-L-alanyl-D-glutamyl-meso-2-6-diaminopimeloyl-D-alanyl-D-alanine in the cytosol. UDP-N-acetylmuramoyl-L-alanyl-gamma-D-glutamyl-meso-2,6-diaminopimeloyl-D-alanyl-D-alanine:undecaprenyl-phosphate phospho-N-acetylmuramoyl-pentapeptide-transferase (EC 2.7.8.13), encoded by 1579__SBML_DOT!SBML_DOT__peg_._708.
- UDP-N-acetylglucosamine + Undecaprenyl-diphospho-N-acetylmuramoyl-L-alanyl-D-glutamyl-meso-2-6-diaminopimeloyl-D-alanyl-D-alanine <=> UDP + Undecaprenyl-diphospho-N-acetylmuramoyl--N-acetylglucosamine-L-ala-D-glu-meso-2-6-diaminopimeloyl-D-ala-D-ala in the cytosol. UDP-N-acetyl-D-glucosamine:undecaprenyl-diphospho-N-acetylmuramoyl-L-alanyl-gamma-D-glutamyl-meso-2,6-diaminopimeloyl-D-alanyl-D-alanine 4-beta-N-acetylglucosaminlytransferase (EC 2.4.1.227), encoded by 1579__SBML_DOT!SBML_DOT__peg_._710.
- UDP-N-acetylglucosamine + MurAc(oyl-L-Ala-D-gamma-Glu-L-Lys-D-Ala-D-Ala)-diphospho- undecaprenol <=> UDP + Undecaprenyl-diphospho-N-acetylmuramoyl-(N-acetylglucosamine)-L-alanyl-gamma-D-glutamyl-L-lysyl-D-alanyl-D-alanine in the cytosol. UDP-N-acetyl-D-glucosamine:N-acetyl-alpha-D-muramyl(oyl-L-Ala-gamma-D-Glu-L-Lys-D-Ala-D-Ala)-diphosphoundecaprenol 4-beta-N-acetylglucosaminlytransferase (EC 2.4.1.227), encoded by 1579__SBML_DOT!SBML_DOT__peg_._710.
- ATP + NH3 + Undecaprenyl-diphospho-N-acetylmuramoyl-(N-acetylglucosamine)-L-alanyl-gamma-D-glutamyl-L-lysyl-D-alanyl-D-alanine => ADP + Phosphate + H+ + Undecaprenyl-diphospho-N-acetylmuramoyl-(N-acetylglucosamine)-L-alanyl-D-isoglutaminyl-L-lysyl-D-alanyl-D-alanine in the cytosol. Undecaprenyl-diphospho-N-acetylmuramoyl-(N-acetylglucosamine)-L-alanyl-gamma-D-glutamyl-L-lysyl-D-alanyl-D-alanine:ammonia ligase (ADP-forming) (EC 6.3.5.-), encoded by 1579__SBML_DOT!SBML_DOT__peg_._1404.